Cardiolipin Biosynthesis CL(16:0/i-16:0/18:0/24:0) (SMP0566920)

Organism: Bos taurus
Category: Metabolite Pathway / Metabolic
Propagated by homology from SMP0437669

Summary
Cardiolipin (CL) is an important component of the inner mitochondrial membrane where it constitutes about 20% of the total lipid composition. It is essential for the optimal function of numerous enzymes that are involved in mitochondrial energy metabolism (Wikipedia). Cardiolipin biosynthesis occurs mainly in the mitochondria, but there also exists an alternative synthesis route for CDP-diacylglycerol that takes place in the endoplasmic reticulum. This second route may supplement this pathway. All membrane-localized enzymes are coloured dark green in the image. First, dihydroxyacetone phosphate (or glycerone phosphate) from glycolysis is used by the cytosolic enzyme glycerol-3-phosphate dehydrogenase [NAD(+)] to synthesize sn-glycerol 3-phosphate. Second, the mitochondrial outer membrane enzyme glycerol-3-phosphate acyltransferase esterifies an acyl-group to the sn-1 position of sn-glycerol 3-phosphate to form 1-acyl-sn-glycerol 3-phosphate (lysophosphatidic acid or LPA). Third, the enzyme 1-acyl-sn-glycerol-3-phosphate acyltransferase converts LPA into phosphatidic acid (PA or 1,2-diacyl-sn-glycerol 3-phosphate) by esterifying an acyl-group to the sn-2 position of the glycerol backbone. PA is then transferred to the inner mitochondrial membrane to continue cardiolipin synthesis. Fourth, magnesium-dependent phosphatidate cytidylyltransferase catalyzes the conversion of PA into CDP-diacylglycerol. Fifth, CDP-diacylglycerol--glycerol-3-phosphate 3-phosphatidyltransferase synthesizes phosphatidylglycerophosphate (PGP). Sixth, phosphatidylglycerophosphatase and protein-tyrosine phosphatase dephosphorylates PGP to form phosphatidylglycerol (PG). Last, cardiolipin synthase catalyzes the synthesis of cardiolipin by transferring a phosphatidyl group from a second CDP-diacylglycerol to PG. It requires a divalent metal cation cofactor.

Reactions among these elements
1. Dihydroxyacetone phosphate + NADH => Glycerol 3-phosphate + NAD; catalysed by Glycerol-3-phosphate dehydrogenase [NAD(+)], cytoplasmic (GPD1)

Proteins
Glycerol-3-phosphate dehydrogenase [NAD(+)], cytoplasmic (GPD1, Q5EA88); Glycerol-3-phosphate dehydrogenase [NAD(+)], cytoplasmic (GPD1, Q2HJE6); Phosphatidate cytidylyltransferase 2 (CDS2, A0JNC1); CDP-diacylglycerol--glycerol-3-phosphate 3-phosphatidyltransferase, mitochondrial (PGS1, Q2KJ28); Glycerol-3-phosphate acyltransferase; 1-Acyl-sn-glycerol-3-phosphate acyltransferase epsilon; Phosphatidylglycerophosphatase and protein-tyrosine phosphatase 1; Cardiolipin synthase

Genes in the diagram
GPAM, AGPAT4, PTPMT1, CRLS1

Metabolites
CDP-DG(18:0/24:0); Coenzyme A; Cytidine monophosphate; Cytidine triphosphate; Dihydroxyacetone phosphate; Glycerol 3-phosphate; Hydrogen Ion; Isohexadecanoyl-CoA; LysoPA(16:0/0:0); NAD; NADH; PG(16:0/16:0); Phosphate; Pyrophosphate; Water

References
PMID 16305752, PMID 16276094, PMID 19393038